One subsystem of blankName (saracardoso/Metabolic_Models), a genome-scale metabolic model of Homo sapiens: 53 reactions and 40 genes.

1. MAR04681, EC 4.1.1.28
   H+ + phenylalanine -> CO2 + phenethylamine  (cytosol)
   Genes: DDC

2. MAR04682, EC 1.4.3.4, 1.4.3.21
   H2O + O2 + phenethylamine -> H+ + H2O2 + NH3 + phenylacetaldehyde  (cytosol)
   Genes: AOC1 or MAOB or AOC3 or AOC2 or MAOA Closed in the default model.

3. MAR04683, EC 1.2.1.5, 1.2.1.39
   H2O + NAD+ + phenylacetaldehyde -> 2 H+ + NADH + phenylacetate  (cytosol)
   Genes: ALDH3B1 or ALDH3A1 or ALDH3B2 or ALDH1A3
   Evidence: PMID 15230339 Closed in the default model.

4. MAR04686, EC 1.2.1.5
   2 H+ + NADPH + phenylacetate -> H2O + NADP+ + phenylacetaldehyde  (cytosol)
   Genes: ALDH3B1 or ALDH3A1 or ALDH3B2 or ALDH1A3
   Evidence: PMID 17379813, 18621017 Closed in the default model.

5. Formation of Tyraminium
   H+ + NADPH + O2 + phenethylamine -> H2O + NADP+ + tyramine  (cytosol)
   Evidence: PMID 23683503

6. MAR08535, EC 2.8.2.1
   PAPS + tyramine -> H+ + PAP + tyramine-O-sulfate  (cytosol)
   Genes: SULT1A1 or SULT1A2 or SULT1A4 or SULT1A3 Closed in the default model.

7. Formation of Dopamine
   H+ + NADPH + O2 + tyramine -> dopamine + H2O + NADP+  (cytosol)
   Evidence: PMID 23683503 Closed in the default model.

8. MAR07689, EC 2.8.2.1
   dopamine + PAPS -> dopamine-3-O-sulfate + H+ + PAP  (cytosol)
   Genes: SULT1A1 or SULT1A2 or SULT1A4 or SULT1A3

9. Dopamine 4-O-Sulfotransferase, EC 2.8.2.1
   dopamine + PAPS -> H+ + PAP + Dopamine 4-O-Sulphate  (cytosol)
   Genes: SULT1A1 or SULT1A3
   Evidence: PMID 23683503

10. Dopamine 4-O-Glucuronidation, EC 2.4.1.17
   dopamine + UDP-glucuronate -> H+ + UDP + Dopamine-4-O-Glucuronide  (cytosol)
   Genes: (CHPF and CHSY1) or CSGALNACT1 or CSGALNACT2 or CHSY3
   Evidence: PMID 19116261

11. Dopamine 3-O-Glucuronidation, EC 2.4.1.17
   dopamine + UDP-glucuronate -> H+ + UDP + Dopamine-3-O-Glucuronide  (cytosol)
   Genes: (CHPF and CHSY1) or CSGALNACT1 or CSGALNACT2 or CHSY3
   Evidence: PMID 23683503

12. Tyrosinase: Dopamine Oxidation, EC 1.14.18.1
   2 dopamine + O2 -> 2 dopamine-O-quinone + 2 H2O  (cytosol)
   Genes: TYR
   Evidence: PMID 10563835

13. Dopamine-O-Quinone Cysteine Addition
   cysteine + dopamine-O-quinone -> 5-S-Cysteinyldopamine  (cytosol)
   Evidence: PMID 9952424 Closed in the default model.

14. MAR04702, EC 4.1.1.-
   homogentisate + NADPH + O2 -> CO2 + gentisate aldehyde + H2O + NADP+  (cytosol)

15. MAR04703, EC 1.2.1.29
   gentisate aldehyde + H2O + NAD+ -> 2,5-dihydroxybenzoate + 2 H+ + NADH  (cytosol)
   Genes: AOX1
   Evidence: PMID 11569919, 16143537

16. MAR04704, EC 1.2.3.1
   gentisate aldehyde + H2O + O2 -> 2,5-dihydroxybenzoate + H+ + H2O2  (cytosol)
   Genes: AOX1
   Evidence: PMID 11569919, 16143537 Closed in the default model.

17. MAR07701, EC 1.11.1.-, 1.6.3.1
   H+ + NADPH + O2 -> H2O2 + NADP+  (cytosol)
   Genes: DUOX1 or DUOX2 Closed in the default model.

18. MAR08094
   noradrenaline + PAPS -> H+ + norepinephrine sulfate + PAP  (cytosol)
   Genes: SULT1A3

19. MAR08529, EC 1.4.3.6, 1.4.3.21, 1.4.3.22
   H2O + methylamine + O2 -> formaldehyde + H+ + H2O2 + NH3  (cytosol)
   Genes: AOC1 or AOC3 or AOC2 Closed in the default model.

20. MAR03935, EC 4.4.1.22
   formaldehyde + GSH <-> hydroxymethylglutathione  (cytosol)
   Genes: HMGCL

21. MAR08530, EC 1.1.1.1
   formaldehyde + GSH + NAD+ -> formylglutathione + H+ + NADH  (cytosol)
   Genes: ADHFE1 or ADH6 or ADH1A or ADH7 or ADH1B or ADH5 or ADH4 or ADH1C Closed in the default model.

22. MAR08534, EC 2.8.2.1
   PAPS + triiodothyronine -> 3,5,3-triiodothyronine-4-sulfate + H+ + PAP  (cytosol)
   Genes: SULT1A1 or SULT1A2 or SULT1A4 or SULT1A3 Closed in the default model.

23. MAR08537, EC 1.14.16.2
   O2 + tetrahydrobiopterin + tyrosine -> 4alpha-hydroxytetrahydrobiopterin + L-dopa  (cytosol)
   Genes: TH Closed in the default model.

24. MAR08542, EC 1.14.18.1
   2 L-dopa + O2 -> 2 H2O + 2 L-dopaquinone  (cytosol)
   Genes: TYR

25. MAR08541, EC 1.14.18.1
   O2 + 2 tyrosine -> 2 L-dopa  (cytosol)
   Genes: TYR Closed in the default model.

26. Methylamine Oxidase, EC 1.4.3.6
   H2O + methylamine + O2 -> formaldehyde + H2O2 + NH4+  (cytosol)
   Genes: AOC1 or AOC3 or AOC2
   Evidence: PMID 11136547, 14715500, 9131641 Closed in the default model.

27. Acetylation of Tyrosine, EC 2.3.1.1
   acetyl-CoA + tyrosine -> CoA + H+ + N-Acetyl-Tyrosine  (mitochondria)
   Evidence: PMID 7705801, 2507878, 11005799 Closed in the default model.

28. Alternative Route for Formation of Succinylacetone, from Fumarylacetoacetate
   fumarylacetoacetate + H+ + NADH -> NAD+ + Succinyl-Acetoacetate  (cytosol)
   Evidence: PMID 270706, 8790725, 12052898, 16448836, 7246125, 8776026

29. Alternative Route for Formation of Succinylacetone, from Succinyl-Acetoacetate
   H+ + Succinyl-Acetoacetate -> CO2 + Succinylacetone  (cytosol)
   Evidence: PMID 270706, 8790725, 12052898, 16448836, 7246125, 8776026

30. Alternative Route for Formation of Succinylacetone, from Maleylacetoacetate
   4-maleylacetoacetate + H+ + NADH -> NAD+ + Succinyl-Acetoacetate  (cytosol)
   Evidence: PMID 270706, 8790725, 12052898, 16448836, 7246125, 8776026 Closed in the default model.

31. Formation of Vanilpyruvic Acid from Vanilalanine, EC 2.6.1.2
   3-O-methyldopa + AKG -> glutamate + Vanilpyruvic Acid  (cytosol)
   Genes: GPT2 or GPT Closed in the default model.

32. Formation of Vanil-Lactate
   H+ + NADH + Vanilpyruvic Acid -> NAD+ + Vanil-Lactate  (cytosol) Closed in the default model.

33. Acetylation of 3-Methoxy-Tyrosine
   acetyl-CoA + 3-O-methyldopa -> CoA + H+ + N-Acetylvanilalanine  (mitochondria) Closed in the default model.

34. 3, 4-Dihydroxyphenylethanol:NADP+ Reductase, EC 1.1.1.2
   3,4-dihydroxyphenylacetaldehyde + H+ + NADPH -> NADP+ + 3,4-Dihydroxyphenylethanol  (cytosol)
   Genes: AKR1A1
   Evidence: PMID 10797558

35. Gamma-Glutamyltransferase, EC 2.3.2.2
   H2O + 5-S-glutathionyl-L-dopa -> glutamate + 5-S-Cysteinylglycine Dopa  (extracellular)
   Genes: GGT5
   Evidence: PMID 9195564 Closed in the default model.

36. Cysteinylglycine Dipeptidase
   H2O + 5-S-Cysteinylglycine Dopa -> glycine + 5-S-cysteinyldopa  (extracellular)
   Evidence: PMID 9195564 Closed in the default model.

37. MAR04685, EC 1.2.1.5, 1.2.1.39
   H2O + NAD+ + phenylacetaldehyde -> 2 H+ + NADH + phenylacetate  (mitochondria)
   Genes: ALDH3B1 or ALDH3A1 or ALDH3B2 or ALDH1A3
   Evidence: PMID 15230339 Closed in the default model.

38. MAR04687, EC 1.2.1.5
   2 H+ + NADPH + phenylacetate -> H2O + NADP+ + phenylacetaldehyde  (mitochondria)
   Genes: ALDH3B1 or ALDH3A1 or ALDH3B2 or ALDH1A3
   Evidence: PMID 17379813, 18621017 Closed in the default model.

39. MAR06988, EC 1.11.1.8
   2 H+ + H2O2 + 2 iodide -> 2 H2O + iodine  (cytosol)
   Genes: TPO

40. MAR08543, EC 1.11.1.8
   3-iodo-L-tyrosine + iodine -> 3,5-diiodo-L-tyrosine + H+ + iodide  (cytosol)
   Genes: TPO

41. MAR08544, EC 1.11.1.8
   iodine + tyrosine -> 3-iodo-L-tyrosine + H+ + iodide  (cytosol)
   Genes: TPO

42. MAR08533, EC 1.14.18.1
   2 2-carboxy-2,3-dihydro-5,6-dihydroxyindole + O2 -> 2 H2O + 2 L-dopachrome  (cytosol)
   Genes: TYR Closed in the default model.

43. MAR09733
   H+ + L-dopachrome -> CO2 + 5,6-dihydroxyindole  (cytosol) Closed in the default model.

44. MAR09734, EC 1.14.18.1
   O2 + 2 5,6-dihydroxyindole -> 2 H2O + 2 indole-5,6-quinone  (cytosol)
   Genes: TYR Closed in the default model.

45. MAR08540
   5,6-dihydroxyindole-2-carboxylate + O2 + indole-5,6-quinone -> H2O + eumelanin  (cytosol) Closed in the default model.

46. RE3198C
   H+ + L-dopachrome + NADH -> 2-carboxy-2,3-dihydro-5,6-dihydroxyindole + NAD+  (cytosol)
   Evidence: PMID 11744399 Closed in the default model.

47. L-Dopachrome Decarboxylation
   H+ + L-dopachrome -> CO2 + dopaminochrome  (cytosol)
   Evidence: PMID 23683503 Closed in the default model.

48. Tyrosinase: 5, 6-Dihydroxyindole Oxygen Oxidoreductase, EC 1.14.18.1
   2 dopaminochrome + O2 -> 2 H2O + 2 indole-5,6-quinone  (cytosol)
   Genes: TYR
   Evidence: PMID 24548101 Closed in the default model.

49. Leukoaminochrome Autoxidation
   leukoaminochrome + O2 -> H2O2 + 2,3-Dihydro-1H-Indole-5,6-Dione  (cytosol)
   Evidence: PMID 22966478

50. Dt-Diaphorase: NADP Quinone Oxireductase
   H+ + NADPH + 2,3-Dihydro-1H-Indole-5,6-Dione -> leukoaminochrome + NADP+  (cytosol)
   Genes: NQO1
   Evidence: PMID 22966478

51. Dt-Diaphorase: NAD Quinone Oxireductase
   H+ + NADH + 2,3-Dihydro-1H-Indole-5,6-Dione -> leukoaminochrome + NAD+  (cytosol)
   Genes: NQO1
   Evidence: PMID 22966478

52. 2, 3-Dihydro-1H-Indole-5, 6-Dione Tautomerization
   2,3-Dihydro-1H-Indole-5,6-Dione -> dopaminochrome  (cytosol) Closed in the default model.

53. 2, 3-Dihydro-1H-Indole-5, 6-Dione Glutathione Conjugation, EC 2.5.1.18
   GSH + 2,3-Dihydro-1H-Indole-5,6-Dione <-> 4-S-Glutathionyl-5,6-Dihydroxyindoline  (cytosol)
   Genes: GSTM2
   Evidence: PMID 24548101

Subsystem: Tyrosine metabolism